# Homologous recombination - Leuconostoc mesenteroides KFRI-MG
KEGG pathway lmk03440
Organism: Leuconostoc mesenteroides KFRI-MG (Prokaryotes > Bacteria > Bacilli > Leuconostoc)
Projected from a reference pathway through KEGG orthologs, so not all of it need apply to this organism.
Class: Genetic Information Processing > Replication and repair

Homologous recombination (HR) is essential for the accurate repair of DNA double-strand breaks (DSBs), potentially lethal lesions. HR takes place in the late S-G2 phase of the cell cycle and involves the generation of a single-stranded region of DNA, followed by strand invasion, formation of a Holliday junction, DNA synthesis using the intact strand as a template, branch migration and resolution. It is investigated that RecA/Rad51 family proteins play a central role. The breast cancer susceptibility protein Brca2 and the RecQ helicase BLM (Bloom syndrome mutated) are tumor suppressors that maintain genome integrity, at least in part, through HR.

Genes
* LMES_1252: Single-stranded DNA-specific exonuclease [K07462; EC 3.1.-.-]
* LMES_1721: Single-stranded DNA-binding protein [K03111]
* LMES_1449: SSB-like protein [K03111]
* LMES_0004: Recombinational DNA repair ATPase (RecF pathway) [K03629]
* LMES_0705: Recombinational DNA repair protein (RecF pathway) [K03584]
* LMES_0221: Recombinational DNA repair protein (RecF pathway) [K06187]
* LMES_0513: RecA/RadA recombinase [K03553]
* LMES_0639: DNA polymerase I - 3'-5' exonuclease and polymerase domains [K02335; EC 2.7.7.7]
* LMES_0544: Holliday junction resolvasome, DNA-binding subunit [K03550]
* LMES_0540: Holliday junction resolvasome, helicase subunit [K03551; EC 5.6.2.4]
* LMES_0465: RecG-like helicase [K03655; EC 5.6.2.4]
* LMES_0622: ATP-dependent exoDNAse (exonuclease V), alpha subunit - helicase superfamily I member [K03581; EC 3.1.11.5]
* LMES_0698: DNA polymerase III, alpha subunit [K02337; EC 2.7.7.7]
* LMES_0615: DNA polymerase III, alpha subunit (gram-positive type) [K03763; EC 2.7.7.7]
* LMES_0002: DNA polymerase sliding clamp subunit [K02338; EC 2.7.7.7]
* LMES_0220: DNA polymerase III, gamma/tau subunit [K02343; EC 2.7.7.7]
* LMES_1372: DNA polymerase III, delta subunit [K02340; EC 2.7.7.7]
* LMES_0225: DNA replication ATPase [K02341; EC 2.7.7.7]
* LMES_1312: DNA polymerase III, epsilon subunit related 3'-5' exonuclease [K02342; EC 2.7.7.7]
* LMES_1293: Primosomal protein N' (replication factor Y) - superfamily II helicase [K04066; EC 5.6.2.4]
